A KEGG organism pathway
Organism: Pseudomonas asturiensis (Prokaryotes > Bacteria > other Gammaproteobacteria > Pseudomonas) (part 9 of 9)
Derived from the reference map by orthology, which does not show that the pathway is active here.

[Further reactions]
Nitroalkane <=> Nitrite. Ethylnitronate + Oxygen + Reduced FMN <=> Acetaldehyde + Nitrite + FMN + H2O (R00025, EC 1.13.12.16). Catalysed by nitronate monooxygenase: N015_13465.
Peptide <=> L-Proline. Peptide + H2O <=> L-Proline + Peptide (R00135, EC 3.4.11.5). Catalysed by proline iminopeptidase: pip (N015_02500).
(R)-Malate <=> Pyruvate. (R)-Malate + NAD+ <=> Pyruvate + CO2 + NADH + H+ (R00215, EC 1.1.1.83). Catalysed by tartrate dehydrogenase/decarboxylase / D-malate dehydrogenase: N015_14945.
4-Hydroxy-2-oxoglutarate <=> Glyoxylate. 4-Hydroxy-2-oxoglutarate <=> Pyruvate + Glyoxylate (R00470, EC 4.1.3.42). Catalysed by 2-dehydro-3-deoxyphosphogluconate aldolase / (4S)-4-hydroxy-2-oxoglutarate aldolase: eda.
L-Asparagine <=> L-Aspartate. L-Asparagine + H2O <=> L-Aspartate + Ammonia (R00485, EC 3.5.1.1). Catalysed by L-asparaginase: N015_01170.
Formamide <=> Ammonia. Formamide + H2O <=> Formate + Ammonia (R00524, EC 3.5.1.49). Catalysed by formamidase: N015_04705, N015_09665.
Nitrile <=> Ammonia. Nitrile + 2 H2O <=> Carboxylate + Ammonia (R00540, EC 3.5.5.1). Catalysed by nitrilase: N015_12060.
L-Asparagine <=> L-Aspartate. ATP + L-Aspartate + L-Glutamine + H2O <=> AMP + Diphosphate + L-Asparagine + L-Glutamate (R00578, EC 6.3.5.4). Catalysed by asparagine synthase (glutamine-hydrolysing): N015_08280.
ITP <=> IMP. ITP + H2O <=> IMP + Diphosphate (R00720, EC 3.6.1.66). Catalysed by XTP/dITP diphosphohydrolase: rdgB; nucleoside triphosphate diphosphatase: mazG.
ITP <=> IDP. ATP + IDP <=> ADP + ITP (R00722, EC 2.7.4.6). Catalysed by nucleoside-diphosphate kinase: N015_06795.
Ethanol <=> Acetaldehyde. Ethanol + NADP+ <=> Acetaldehyde + NADPH + H+ (R00746, EC 1.1.1.2). Catalysed by alcohol dehydrogenase (NADP+): N015_14770, N015_16990.
Ethanol <=> Acetaldehyde. Ethanol + NAD+ <=> Acetaldehyde + NADH + H+ (R00754, EC 1.1.1.1). Catalysed by alcohol dehydrogenase: N015_07815; S-(hydroxymethyl)glutathione dehydrogenase / alcohol dehydrogenase: N015_07455; alcohol dehydrogenase, propanol-preferring: adhP.
Mannitol <=> D-Fructose. Mannitol + NAD+ <=> D-Fructose + NADH + H+ (R00868, EC 1.1.1.67). Catalysed by mannitol 2-dehydrogenase: N015_14745.
D-Ribose <=> D-Ribose 5-phosphate. ATP + D-Ribose <=> ADP + D-Ribose 5-phosphate (R01051, EC 2.7.1.15). Catalysed by ribokinase: rbsK (N015_15920).
ADP-ribose <=> D-Ribose 5-phosphate. ADP-ribose + H2O <=> AMP + D-Ribose 5-phosphate (R01054, EC 3.6.1.13, 3.6.1.-). Catalysed by ADP-ribose diphosphatase: N015_03275, N015_09450; ADP compounds hydrolase: nudE (N015_01675).
2-Oxosuccinamate <=> Oxaloacetate. 2-Oxosuccinamate + H2O <=> Oxaloacetate + Ammonia (R00348, EC 3.5.1.3). Catalysed by omega-amidase: N015_06845.
Acyl-[acyl-carrier protein] <=> trans-2,3-Dehydroacyl-[acyl-carrier protein]. Acyl-[acyl-carrier protein] + NADP+ <=> trans-2,3-Dehydroacyl-[acyl-carrier protein] + NADPH + H+ (R01404, EC 1.3.1.10). Catalysed by enoyl-[acyl-carrier protein] reductase I: N015_09275.
5-Methylcytosine <=> Thymine. 5-Methylcytosine + H2O <=> Thymine + Ammonia (R01411, EC 3.5.4.1). Catalysed by cytosine/creatinine deaminase: N015_19825.
D-Xylose <=> D-Xylulose (R01432, EC 5.3.1.5). Catalysed by xylose isomerase: xylA.
Cob(I)alamin <=> Cobamide coenzyme. ATP + Cob(I)alamin <=> Triphosphate + Cobamide coenzyme (R01492, EC 2.5.1.17). Catalysed by cob(I)alamin adenosyltransferase: N015_21745; cob(I)alamin adenosyltransferase: cobO.
2-Amino-2-deoxy-D-gluconate <=> 2-Dehydro-3-deoxy-D-gluconate. 2-Amino-2-deoxy-D-gluconate <=> 2-Dehydro-3-deoxy-D-gluconate + Ammonia (R01544, EC 4.3.1.9). Catalysed by glucosaminate ammonia-lyase: trxB (N015_05715).
Deoxycytidine <=> dCMP. dCMP + H2O <=> Deoxycytidine + Orthophosphate (R01664, EC 3.1.3.5). Catalysed by 5'-nucleotidase: N015_20095; 5'/3'-nucleotidase: surE.
Pyridoxal <=> Pyridoxamine. Pyridoxamine + H2O + Oxygen <=> Pyridoxal + Ammonia + Hydrogen peroxide (R01710, EC 1.4.3.5). Catalysed by pyridoxamine 5'-phosphate oxidase: pdxH.
Pyridoxal <=> Pyridoxine. Pyridoxine + Oxygen <=> Pyridoxal + Hydrogen peroxide (R01711, EC 1.4.3.5). Catalysed by pyridoxamine 5'-phosphate oxidase: pdxH.
(R)-S-Lactoylglutathione <=> (R)-Lactate. (R)-S-Lactoylglutathione + H2O <=> Glutathione + (R)-Lactate (R01736, EC 3.1.2.6). Catalysed by hydroxyacylglutathione hydrolase: gloB (N015_09310).
2-Keto-D-gluconic acid <=> D-Gluconic acid. D-Gluconic acid + NADP+ <=> 2-Keto-D-gluconic acid + NADPH + H+ (R01739, EC 1.1.1.215). Catalysed by glyoxylate/hydroxypyruvate/2-ketogluconate reductase: N015_05880.
O-Acetyl-L-homoserine <=> L-Homoserine. Acetyl-CoA + L-Homoserine <=> CoA + O-Acetyl-L-homoserine (R01776, EC 2.3.1.31). Catalysed by homoserine O-acetyltransferase/O-succinyltransferase: N015_02855, N015_12915.
Quinate <=> 3-Dehydroquinate. Quinate + NAD+ <=> 3-Dehydroquinate + NADH + H+ (R01872, EC 1.1.1.24). Catalysed by quinate/shikimate dehydrogenase (NAD+): N015_16060.
Imidazole-4-acetaldehyde <=> Imidazole-4-acetate. Imidazole-4-acetaldehyde + NAD+ + H2O <=> Imidazole-4-acetate + NADH + H+ (R04065, EC 1.2.1.3). Catalysed by aldehyde dehydrogenase (NAD+): N015_09985, N015_18405.
N-Methylhistamine <=> Methylimidazole acetaldehyde. N-Methylhistamine + H2O + Oxygen <=> Methylimidazole acetaldehyde + Ammonia + Hydrogen peroxide (R04674, EC 1.4.3.4). Catalysed by monoamine oxidase: N015_24755.
Nicotinamide-beta-riboside <=> Nicotinamide D-ribonucleotide. Nicotinamide D-ribonucleotide + H2O <=> Nicotinamide-beta-riboside + Orthophosphate (R02323, EC 3.1.3.5). Catalysed by 5'-nucleotidase: N015_20095; 5'/3'-nucleotidase: surE.
Nicotinamide D-ribonucleotide <=> NAD+. NAD+ + H2O <=> AMP + Nicotinamide D-ribonucleotide (R00103, EC 3.6.1.22, 3.6.1.9). Catalysed by NAD+ diphosphatase: nudC; nucleoside triphosphate diphosphatase: mazG.
Nicotinamide D-ribonucleotide <=> NAD+. ATP + Nicotinamide D-ribonucleotide <=> Diphosphate + NAD+ (R00137, EC 2.7.7.18). Catalysed by nicotinate-nucleotide adenylyltransferase: N015_09460, nadD.
Nicotinamide D-ribonucleotide <=> Nicotinate D-ribonucleotide. Nicotinamide D-ribonucleotide + H2O <=> Nicotinate D-ribonucleotide + Ammonia (R02322, EC 3.5.1.42). Catalysed by nicotinamide-nucleotide amidase: N015_07505.
Deoxyuridine <=> dUMP. dUMP + H2O <=> Deoxyuridine + Orthophosphate (R02102, EC 3.1.3.5). Catalysed by 5'-nucleotidase: N015_20095; 5'/3'-nucleotidase: surE.
(R)-Lactaldehyde <=> Methylglyoxal. (R)-Lactaldehyde + NAD+ <=> Methylglyoxal + NADH + H+ (R02527, EC 1.1.1.79). Catalysed by glyoxylate/hydroxypyruvate reductase: N015_02260.
(R)-S-Lactoylglutathione <=> Methylglyoxal. (R)-S-Lactoylglutathione <=> Glutathione + Methylglyoxal (R02530, EC 4.4.1.5). Catalysed by lactoylglutathione lyase: gloA (N015_12360).
beta-D-Fructose 6-phosphate <=> alpha-D-Glucose 6-phosphate. alpha-D-Glucose 6-phosphate <=> beta-D-Fructose 6-phosphate (R02740, EC 5.3.1.9). Catalysed by glucose-6-phosphate isomerase: N015_05030.
2-Deoxy-D-ribose 5-phosphate <=> D-Glyceraldehyde 3-phosphate. 2-Deoxy-D-ribose 5-phosphate <=> D-Glyceraldehyde 3-phosphate + Acetaldehyde (R01066, EC 4.1.2.4). Catalysed by deoxyribose-phosphate aldolase: deoC (N015_05100).
2-Deoxy-D-ribose 5-phosphate <=> Deoxyribose. 2-Deoxy-D-ribose 5-phosphate + ADP <=> Deoxyribose + ATP (R02750, EC 2.7.1.15). Catalysed by ribokinase: rbsK.
3-Oxoacyl-[acyl-carrier protein] <=> (3R)-3-Hydroxyacyl-[acyl-carrier protein]. (3R)-3-Hydroxyacyl-[acyl-carrier protein] + NADP+ <=> 3-Oxoacyl-[acyl-carrier protein] + NADPH + H+ (R02767, EC 1.1.1.100). Catalysed by 3-oxoacyl-[acyl-carrier protein] reductase: N015_03990, fabG, N015_15800, N015_17520, N015_21695.
(3R)-3-Hydroxyacyl-[acyl-carrier protein] <=> trans-2,3-Dehydroacyl-[acyl-carrier protein]. (3R)-3-Hydroxyacyl-[acyl-carrier protein] <=> trans-2,3-Dehydroacyl-[acyl-carrier protein] + H2O (R10208, EC 4.2.1.59). Catalysed by 3-hydroxyacyl-[acyl-carrier protein] dehydratase / trans-2-decenoyl-[acyl-carrier protein] isomerase: fabA; 3-hydroxyacyl-[acyl-carrier-protein] dehydratase: fabZ.
UDP-N-acetylmuramoyl-L-alanine <=> UDP-N-acetylmuramoyl-L-alanyl-D-glutamate. ATP + UDP-N-acetylmuramoyl-L-alanine + D-Glutamate <=> ADP + Orthophosphate + UDP-N-acetylmuramoyl-L-alanyl-D-glutamate (R02783, EC 6.3.2.9). Catalysed by UDP-N-acetylmuramoylalanine--D-glutamate ligase: N015_21815.
UDP-N-acetylmuramoyl-L-alanyl-gamma-D-glutamyl-L-lysine <=> UDPMurNAc(oyl-L-Ala-D-gamma-Glu-L-Lys-D-Ala-D-Ala). ATP + UDP-N-acetylmuramoyl-L-alanyl-gamma-D-glutamyl-L-lysine + D-Alanyl-D-alanine <=> ADP + Orthophosphate + UDPMurNAc(oyl-L-Ala-D-gamma-Glu-L-Lys-D-Ala-D-Ala) (R04573, EC 6.3.2.10). Catalysed by UDP-N-acetylmuramoyl-tripeptide--D-alanyl-D-alanine ligase: murF.
UDPMurNAc(oyl-L-Ala-D-gamma-Glu-L-Lys-D-Ala-D-Ala) <=> MurAc(oyl-L-Ala-D-gamma-Glu-L-Lys-D-Ala-D-Ala)-diphospho-undecaprenol. UDPMurNAc(oyl-L-Ala-D-gamma-Glu-L-Lys-D-Ala-D-Ala) + di-trans,poly-cis-Undecaprenyl phosphate <=> UMP + MurAc(oyl-L-Ala-D-gamma-Glu-L-Lys-D-Ala-D-Ala)-diphospho-undecaprenol (R05629, EC 2.7.8.13). Catalysed by phospho-N-acetylmuramoyl-pentapeptide-transferase: N015_21820.
MurAc(oyl-L-Ala-D-gamma-Glu-L-Lys-D-Ala-D-Ala)-diphospho-undecaprenol <=> Undecaprenyl-diphospho-N-acetylmuramoyl-(N-acetylglucosamine)-L-alanyl-gamma-D-glutamyl-L-lysyl-D-alanyl-D-alanine. MurAc(oyl-L-Ala-D-gamma-Glu-L-Lys-D-Ala-D-Ala)-diphospho-undecaprenol + UDP-N-acetyl-alpha-D-glucosamine <=> Undecaprenyl-diphospho-N-acetylmuramoyl-(N-acetylglucosamine)-L-alanyl-gamma-D-glutamyl-L-lysyl-D-alanyl-D-alanine + UDP (R05662, EC 2.4.1.227). Catalysed by UDP-N-acetylglucosamine--N-acetylmuramyl-(pentapeptide) pyrophosphoryl-undecaprenol N-acetylglucosamine transferase: murG.
XTP <=> Xanthosine 5'-phosphate. XTP + H2O <=> Xanthosine 5'-phosphate + Diphosphate (R02720, EC 3.6.1.66). Catalysed by XTP/dITP diphosphohydrolase: rdgB.
5-Hydroxyindoleacetaldehyde <=> Serotonin. Serotonin + H2O + Oxygen <=> 5-Hydroxyindoleacetaldehyde + Ammonia + Hydrogen peroxide (R02908, EC 1.4.3.4). Catalysed by monoamine oxidase: N015_24755.
Pantetheine <=> Pantetheine 4'-phosphate. ATP + Pantetheine <=> ADP + Pantetheine 4'-phosphate (R02971, EC 2.7.1.33). Catalysed by type III pantothenate kinase: N015_23745.
UDP-N-acetylmuramoyl-L-alanine <=> UDP-N-acetylmuramate. ATP + UDP-N-acetylmuramate + L-Alanine <=> ADP + Orthophosphate + UDP-N-acetylmuramoyl-L-alanine (R03193, EC 6.3.2.8). Catalysed by UDP-N-acetylmuramate--alanine ligase: murC (N015_21800).
4-Trimethylammoniobutanal <=> 4-Trimethylammoniobutanoate. 4-Trimethylammoniobutanal + NAD+ + H2O <=> 4-Trimethylammoniobutanoate + NADH + H+ (R03283, EC 1.2.1.3). Catalysed by aldehyde dehydrogenase (NAD+): N015_09985, N015_18405.
2-Carboxy-2,5-dihydro-5-oxofuran-2-acetate <=> 3-Carboxy-cis,cis-muconate (R03307, EC 5.5.1.2). Catalysed by 3-carboxy-cis,cis-muconate cycloisomerase: N015_16095.
3-Carboxy-cis,cis-muconate <=> 3,4-Dihydroxybenzoate. 3,4-Dihydroxybenzoate + Oxygen <=> 3-Carboxy-cis,cis-muconate (R01631, EC 1.13.11.3). Catalysed by protocatechuate 3,4-dioxygenase, alpha subunit: pcaG (N015_16105); protocatechuate 3,4-dioxygenase, beta subunit: pcaH (N015_16110).
2-Carboxy-2,5-dihydro-5-oxofuran-2-acetate <=> 2-Oxo-2,3-dihydrofuran-5-acetate. 2-Carboxy-2,5-dihydro-5-oxofuran-2-acetate <=> 2-Oxo-2,3-dihydrofuran-5-acetate + CO2 (R03470, EC 4.1.1.44). Catalysed by 4-carboxymuconolactone decarboxylase: N015_12625, N015_13910, pcaC (N015_16090), N015_22160.
3'-AMP <=> Adenosine. 3'-AMP + H2O <=> Adenosine + Orthophosphate (R01562, EC 3.1.3.6). Catalysed by 5'/3'-nucleotidase: surE.
3'-UMP <=> Uridine. 3'-UMP + H2O <=> Uridine + Orthophosphate (R01877, EC 3.1.3.6). Catalysed by 5'/3'-nucleotidase: surE.
Carbamate <=> Carbamoyl phosphate. ATP + Carbamate <=> ADP + Carbamoyl phosphate (R01395, EC 6.3.5.5). Catalysed by carbamoyl-phosphate synthase large subunit: carB; carbamoyl-phosphate synthase small subunit: carA.
D-Allose 6-phosphate <=> D-Allulose 6-phosphate (R09030, EC 5.3.1.6). Catalysed by ribose 5-phosphate isomerase B: rpiB.
Hydrogen selenide <=> Selenophosphoric acid. ATP + Hydrogen selenide + H2O <=> AMP + Selenophosphoric acid + Orthophosphate (R03595, EC 2.7.9.3). Catalysed by selenide, water dikinase: selD (N015_04310).
Glutaminyl-tRNA <=> L-Glutamine. ATP + L-Glutamine + tRNA(Gln) <=> AMP + Diphosphate + Glutaminyl-tRNA (R03652, EC 6.1.1.18). Catalysed by glutaminyl-tRNA synthetase: N015_09180.
Aminoacetone <=> Methylglyoxal. Aminoacetone + H2O + Oxygen <=> Methylglyoxal + Ammonia + Hydrogen peroxide (R02529, EC 1.4.3.4). Catalysed by monoamine oxidase: N015_24755.
Phylloquinone <=> Phylloquinol. Phylloquinone + NADH + H+ <=> Phylloquinol + NAD+ (R03816, EC 1.6.5.2). Catalysed by NAD(P)H dehydrogenase (quinone): N015_19345, N015_21450; NAD(P)H dehydrogenase (quinone): wrbA; NAD(P)H dehydrogenase (quinone): N015_15430.
Glutaminyl-tRNA <=> L-Glutamyl-tRNA(Gln). Glutaminyl-tRNA + L-Glutamate + Orthophosphate + ADP <=> L-Glutamyl-tRNA(Gln) + L-Glutamine + ATP + H2O (R03905, EC 6.3.5.7). Catalysed by aspartyl-tRNA(Asn)/glutamyl-tRNA(Gln) amidotransferase subunit A: N015_20740, N015_21055, gatA (N015_22140); aspartyl-tRNA(Asn)/glutamyl-tRNA(Gln) amidotransferase subunit B: gatB (N015_22145); aspartyl-tRNA(Asn)/glutamyl-tRNA(Gln) amidotransferase subunit C: gatC (N015_22135).
3'-CMP <=> Cytidine. 3'-CMP + H2O <=> Cytidine + Orthophosphate (R02370, EC 3.1.3.6). Catalysed by 5'/3'-nucleotidase: surE.
2-Hydroxyglutarate <=> 2-Hydroxyglutaryl-CoA. Acetyl-CoA + 2-Hydroxyglutarate <=> Acetate + 2-Hydroxyglutaryl-CoA (R04000, EC 2.8.3.12). Catalysed by glutaconate CoA-transferase, subunit A: N015_21215; glutaconate CoA-transferase, subunit B: N015_21210.
3-Hydroxyisovaleryl-CoA <=> 3-Methylcrotonyl-CoA. 3-Hydroxyisovaleryl-CoA <=> 3-Methylcrotonyl-CoA + H2O (R04137, EC 4.2.1.17). Catalysed by enoyl-CoA hydratase: N015_12075; 3-hydroxyacyl-CoA dehydrogenase / enoyl-CoA hydratase / 3-hydroxybutyryl-CoA epimerase / enoyl-CoA isomerase: fadB.
(2S,3S)-3-Hydroxy-2-methylbutanoyl-CoA <=> 2-Methylacetoacetyl-CoA. (2S,3S)-3-Hydroxy-2-methylbutanoyl-CoA + NAD+ <=> 2-Methylacetoacetyl-CoA + NADH + H+ (R04203, EC 1.1.1.35). Catalysed by 3-hydroxyacyl-CoA dehydrogenase / enoyl-CoA hydratase / 3-hydroxybutyryl-CoA epimerase / enoyl-CoA isomerase: fadB.
(2S,3S)-3-Hydroxy-2-methylbutanoyl-CoA <=> 2-Methylbut-2-enoyl-CoA. (2S,3S)-3-Hydroxy-2-methylbutanoyl-CoA <=> 2-Methylbut-2-enoyl-CoA + H2O (R04204, EC 4.2.1.17). Catalysed by enoyl-CoA hydratase: N015_12075; 3-hydroxyacyl-CoA dehydrogenase / enoyl-CoA hydratase / 3-hydroxybutyryl-CoA epimerase / enoyl-CoA isomerase: fadB.
2-Methylbut-2-enoyl-CoA <=> (S)-2-Methylbutanoyl-CoA. (S)-2-Methylbutanoyl-CoA + Acceptor <=> 2-Methylbut-2-enoyl-CoA + Reduced acceptor (R03172, EC 1.3.8.7). Catalysed by acyl-CoA dehydrogenase: N015_14545.
2-Pyrone-4,6-dicarboxylate <=> (1E)-4-Oxobut-1-ene-1,2,4-tricarboxylate. 2-Pyrone-4,6-dicarboxylate + H2O <=> (1E)-4-Oxobut-1-ene-1,2,4-tricarboxylate (R04277, EC 3.1.1.57). Catalysed by 2-pyrone-4,6-dicarboxylate lactonase: N015_12615.
5-Hydroxyindoleacetaldehyde <=> 5-Hydroxyindoleacetate. 5-Hydroxyindoleacetaldehyde + NAD+ + H2O <=> 5-Hydroxyindoleacetate + H+ + NADH (R04903, EC 1.2.1.3). Catalysed by aldehyde dehydrogenase (NAD+): N015_09985, N015_18405.
5-Hydroxykynurenamine <=> 4,6-Dihydroxyquinoline. 5-Hydroxykynurenamine + H2O + Oxygen <=> 4,6-Dihydroxyquinoline + Ammonia + Hydrogen peroxide + H2O (R04908, EC 1.4.3.4). Catalysed by monoamine oxidase: N015_24755.
L-Selenocystathionine <=> Selenohomocysteine. L-Selenocystathionine + H2O <=> Selenohomocysteine + Ammonia + Pyruvate (R04941, EC 4.4.1.13). Catalysed by cysteine-S-conjugate beta-lyase: metC.
Selenohomocysteine <=> L-Selenomethionine. Selenohomocysteine + 5-Methyltetrahydropteroyltri-L-glutamate <=> L-Selenomethionine + Tetrahydropteroyltri-L-glutamate (R09365, EC 2.1.1.13, 2.1.1.14). Catalysed by 5-methyltetrahydrofolate--homocysteine methyltransferase: metH; 5-methyltetrahydropteroyltriglutamate--homocysteine methyltransferase: N015_18600.
L-Selenomethionine <=> Selenomethionyl-tRNA(Met). ATP + L-Selenomethionine + tRNA(Met) <=> AMP + Diphosphate + Selenomethionyl-tRNA(Met) (R04773, EC 6.1.1.10). Catalysed by methionyl-tRNA synthetase: N015_13505, metG (N015_20440).
Guanosine 3'-phosphate <=> Guanosine. Guanosine 3'-phosphate + H2O <=> Guanosine + Orthophosphate (R02148, EC 3.1.3.6). Catalysed by 5'/3'-nucleotidase: surE.
trans-3-Chloroacrylic acid <=> trans-3-Chloroallyl aldehyde. trans-3-Chloroallyl aldehyde + H2O <=> trans-3-Chloroacrylic acid + 2 H+ (R05237, EC 1.2.1.3). Catalysed by aldehyde dehydrogenase (NAD+): N015_09985, N015_18405.
trans-3-Chloroallyl aldehyde <=> trans-3-Chloro-2-propene-1-ol. trans-3-Chloro-2-propene-1-ol + NAD+ <=> trans-3-Chloroallyl aldehyde + NADH + H+ (R05233, EC 1.1.1.1). Catalysed by alcohol dehydrogenase: N015_07815; S-(hydroxymethyl)glutathione dehydrogenase / alcohol dehydrogenase: N015_07455; alcohol dehydrogenase, propanol-preferring: adhP.
cis-3-Chloroacrylic acid <=> cis-3-Chloroallyl aldehyde. cis-3-Chloroallyl aldehyde + H2O <=> cis-3-Chloroacrylic acid + 2 H+ (R05238, EC 1.2.1.3). Catalysed by aldehyde dehydrogenase (NAD+): N015_09985, N015_18405.
cis-3-Chloroallyl aldehyde <=> cis-3-Chloro-2-propene-1-ol. cis-3-Chloro-2-propene-1-ol + NAD+ <=> cis-3-Chloroallyl aldehyde + NADH + H+ (R05234, EC 1.1.1.1). Catalysed by alcohol dehydrogenase: N015_07815; S-(hydroxymethyl)glutathione dehydrogenase / alcohol dehydrogenase: N015_07455; alcohol dehydrogenase, propanol-preferring: adhP.
Chloroacetic acid <=> Chloroacetaldehyde. Chloroacetaldehyde + NAD+ + H2O <=> Chloroacetic acid + NADH + H+ (R05286, EC 1.2.1.3). Catalysed by aldehyde dehydrogenase (NAD+): N015_09985, N015_18405.
Chloroacetic acid <=> Glycolate. Chloroacetic acid + H2O <=> Glycolate + Hydrochloric acid (R05287, EC 3.8.1.2). Catalysed by 2-haloacid dehalogenase: N015_12400, N015_13980, N015_25490.
cis-2-Chloro-4-carboxymethylenebut-2-en-1,4-olide <=> 2-Chloromaleylacetate. cis-2-Chloro-4-carboxymethylenebut-2-en-1,4-olide + H2O <=> 2-Chloromaleylacetate (R05511, EC 3.1.1.45). Catalysed by carboxymethylenebutenolidase: N015_14255.
Biuret <=> Urea-1-carboxylate. Biuret + H2O <=> Urea-1-carboxylate + Ammonia (R05563, EC 3.5.1.84). Catalysed by biuret amidohydrolase: N015_04700.
D-Galactarate <=> 5-Dehydro-4-deoxy-D-glucarate. D-Galactarate <=> 5-Dehydro-4-deoxy-D-glucarate + H2O (R05608, EC 4.2.1.42). Catalysed by galactarate dehydratase: garD (N015_04480).
Cobalt-precorrin 3 <=> Cobalt-precorrin 4. Cobalt-precorrin 3 + S-Adenosyl-L-methionine <=> Cobalt-precorrin 4 + S-Adenosyl-L-homocysteine (R05809, EC 2.1.1.131). Catalysed by cobalt-precorrin 5A hydrolase / cobalt-factor III methyltransferase / precorrin-3B C17-methyltransferase: cobJ.
L-Allothreonine <=> Glycine. L-Allothreonine <=> Glycine + Acetaldehyde (R06171, EC 4.1.2.48). Catalysed by threonine aldolase: ltaE, N015_24520.
(R,R)-Tartaric acid <=> 2-Hydroxy-3-oxosuccinate. (R,R)-Tartaric acid + NAD+ <=> 2-Hydroxy-3-oxosuccinate + NADH + H+ (R06180, EC 1.1.1.93). Catalysed by tartrate dehydrogenase/decarboxylase / D-malate dehydrogenase: N015_14945.
4-Fluoromuconolactone <=> 2-Maleylacetate. 4-Fluoromuconolactone + H2O <=> 2-Maleylacetate + Hydrofluoric acid (R08121, EC 3.1.1.45). Catalysed by carboxymethylenebutenolidase: N015_14255.
1D-chiro-Inositol <=> 1-Keto-D-chiro-inositol. 1D-chiro-Inositol + NAD+ <=> 1-Keto-D-chiro-inositol + NADH + H+ (R09951, EC 1.1.1.369). Catalysed by myo-inositol 2-dehydrogenase / D-chiro-inositol 1-dehydrogenase: N015_10720.
1-Keto-D-chiro-inositol <=> 2,4,6/3,5-Pentahydroxycyclohexanone (R09952, EC 5.3.99.11). Catalysed by 2-keto-myo-inositol isomerase: N015_10710.
Linamarin <=> Acetone cyanohydrin. Linamarin + H2O <=> Acetone cyanohydrin + beta-D-Glucose (R10040, EC 3.2.1.21). Catalysed by beta-glucosidase: N015_11335, bglX.
L-Allothreonine <=> L-2-Amino-3-oxobutanoic acid. L-Allothreonine + NADP+ <=> L-2-Amino-3-oxobutanoic acid + NADPH + H+ (R10851, EC 1.1.1.381). Catalysed by 3-hydroxy acid dehydrogenase / malonic semialdehyde reductase: N015_03585.
(S)-2-Aminobutanoate <=> 2-Oxobutanoate. (S)-2-Aminobutanoate + 2-Oxoglutarate <=> 2-Oxobutanoate + L-Glutamate (R10991, EC 2.6.1.42). Catalysed by branched-chain amino acid aminotransferase: N015_06425.
(S)-2-Aminobutanoate <=> gamma-L-Glutamyl-L-2-aminobutyrate. ATP + L-Glutamate + (S)-2-Aminobutanoate <=> ADP + Orthophosphate + gamma-L-Glutamyl-L-2-aminobutyrate (R10993, EC 6.3.2.2). Catalysed by glutamate---cysteine ligase: N015_25575.
gamma-L-Glutamyl-L-2-aminobutyrate <=> Ophthalmate. ATP + gamma-L-Glutamyl-L-2-aminobutyrate + Glycine <=> ADP + Orthophosphate + Ophthalmate (R10994, EC 6.3.2.3). Catalysed by glutathione synthase: gshB.
H. pylori KDO2-lipid IVA <=> Stearoyl-KDO2-lipid IVA. Octadecanoyl-[acyl-carrier protein] + H. pylori KDO2-lipid IVA <=> Stearoyl-KDO2-lipid IVA + Acyl-carrier protein (R12193, EC 2.3.1.-). Catalysed by Kdo2-lipid IVA lauroyltransferase/acyltransferase: N015_00640, N015_08205.
Acyl-[acyl-carrier protein] <=> Acyl phosphate. Acyl-[acyl-carrier protein] + Orthophosphate <=> Acyl phosphate + Acyl-carrier protein (R12240, EC 2.3.1.274). Catalysed by phosphate acyltransferase: plsX (N015_08735).
Daidzin <=> Daidzein. Daidzin + H2O <=> Daidzein + beta-D-Glucose (R13051, EC 3.2.1.21). Catalysed by beta-glucosidase: N015_11335, bglX.
Triuret <=> 1-Carboxybiuret. Triuret + H2O <=> 1-Carboxybiuret + Ammonia (R13636, EC 3.5.2.-). Catalysed by triuret hydrolase: N015_04690.
Acyl-[acyl-carrier protein] + Malonyl-[acyl-carrier protein] <=> 3-Oxoacyl-[acyl-carrier protein] + CO2 + Acyl-carrier protein (R02768, EC 2.3.1.179, 2.3.1.41). Catalysed by 3-oxoacyl-[acyl-carrier-protein] synthase I: fabB, N015_24915; 3-oxoacyl-[acyl-carrier-protein] synthase II: fabF, N015_24930.

[Other genes on the map]
ccoN (N015_17855): cytochrome-c oxidase, cbb3-type subunit I [K00404; EC 7.1.1.9]
ccoO (N015_17860): cytochrome-c oxidase, cbb3-type subunit II [K00405]
ccoP (N015_17870): cytochrome-c oxidase, cbb3-type subunit III [K00406]
N015_17865: CcoQ/FixQ family Cbb3-type cytochrome c oxidase assembly chaperone [K00407]
petA (N015_21905): ubiquinol-cytochrome c reductase iron-sulfur subunit [K00411; EC 7.1.1.8]
N015_21900: cytochrome b [K00412]
N015_21895: cytochrome c1 [K00413]
N015_25290: acyl-CoA desaturase [K00507; EC 1.14.19.1]
atpB (N015_00840): F0F1 ATP synthase subunit A [K02108]
N015_00850: F0F1 ATP synthase subunit B [K02109]
atpE (N015_00845): F0F1 ATP synthase subunit C [K02110]
atpA (N015_00860): F0F1 ATP synthase subunit alpha [K02111; EC 7.1.2.2, 7.2.2.1]
atpD (N015_00870): F0F1 ATP synthase subunit beta [K02112; EC 7.1.2.2, 7.2.2.1]
N015_00855: F0F1 ATP synthase subunit delta [K02113]
N015_00875: F0F1 ATP synthase subunit epsilon [K02114]
atpG (N015_00865): F0F1 ATP synthase subunit gamma [K02115]
N015_00425: cytochrome c oxidase assembly protein [K02258]
N015_06400: cytochrome o ubiquinol oxidase subunit III [K02299]
cyoD (N015_06405): cytochrome o ubiquinol oxidase subunit IV [K02300]
waaC (N015_03145): lipopolysaccharide heptosyltransferase I [K02841; EC 2.4.99.23]
waaF (N015_03140): lipopolysaccharide heptosyltransferase II [K02843; EC 2.4.99.24]
N015_03150: glycosyltransferase [K02844; EC 2.4.1.-]
rfaP (N015_03155): lipopolysaccharide core heptose(I) kinase RfaP [K02848; EC 2.7.1.235]
N015_21835: penicillin-binding protein 2 [K03587; EC 3.4.16.4]
mtgA (N015_02805): monofunctional biosynthetic peptidoglycan transglycosylase [K03814; EC 2.4.99.28]
N015_13745: Rieske 2Fe-2S domain-containing protein [K03862; EC 1.14.13.82]
N015_13740: 2Fe-2S iron-sulfur cluster binding domain-containing protein [K03863]
N015_22355: FAD-dependent oxidoreductase [K03885; EC 1.6.5.9]
mrcB (N015_05115): penicillin-binding protein 1B [K05365; EC 2.4.99.28, 3.4.16.4]
N015_25005: PBP1A family penicillin-binding protein [K05366; EC 2.4.99.28, 3.4.16.4]
pbpC (N015_03895): peptidoglycan glycosyltransferase PbpC [K05367; EC 2.4.99.28]
mrdA (N015_15420): penicillin-binding protein 2 [K05515; EC 3.4.16.4]
mrdA (N015_23185): penicillin-binding protein 2 [K05515; EC 3.4.16.4]
N015_23165: serine-type D-Ala-D-Ala carboxypeptidase [K07258; EC 3.4.16.4]
dacB (N015_16355): D-alanyl-D-alanine carboxypeptidase/D-alanyl-D-alanine-endopeptidase [K07259; EC 3.4.16.4, 3.4.21.-]
N015_17540: c-type cytochrome [K08738]
N015_13520: SidA/IucD/PvdA family monooxygenase [K10531; EC 1.14.13.195, 1.14.13.196]
N015_11495: sugar isomerase [K18479; EC 5.3.1.31]
N015_02680: haloacid dehalogenase-like hydrolase [K21830; EC 3.1.3.75]

This pathway is Metabolic pathways - Pseudomonas asturiensis.
KEGG pathway past01100

[Modules complete in this genome]
Valine/isoleucine biosynthesis, pyruvate => valine / 2-oxobutanoate => isoleucine (M00019)
Serine biosynthesis, glycerate-3P => serine (M00020)
Cysteine biosynthesis, serine => cysteine (M00021)
Shikimate pathway, phosphoenolpyruvate + erythrose-4P => chorismate (M00022)
Tryptophan biosynthesis, chorismate => tryptophan (M00023)
Phenylalanine biosynthesis, chorismate => phenylpyruvate => phenylalanine (M00024)
Riboflavin biosynthesis, plants and bacteria, GTP => riboflavin/FMN/FAD (M00125)
Tetrahydrofolate biosynthesis, GTP => THF (M00126)
Histidine biosynthesis, PRPP => histidine (M00026)
Ornithine biosynthesis, glutamate => ornithine (M00028)
De novo purine biosynthesis, PRPP + glutamine => IMP (M00048)
Adenine ribonucleotide biosynthesis, IMP => ADP,ATP (M00049)
Guanine ribonucleotide biosynthesis, IMP => GDP,GTP (M00050)
Pyrimidine ribonucleotide biosynthesis, UMP => UDP/UTP,CDP/CTP (M00052)
Cytochrome c oxidase, cbb3-type (M00156)
Deoxyribonucleotide biosynthesis, ADP/GDP/CDP/UDP => dATP/dGTP/dCTP/dUTP (M00053)
Methionine salvage pathway (M00034)
Tyrosine biosynthesis, chorismate => arogenate => tyrosine (M00040)
beta-Oxidation, acyl-CoA synthesis (M00086)
CMP-KDO biosynthesis, ribulose-5P => CMP-KDO (M00063)
Tyrosine degradation, tyrosine => homogentisate (M00044)
Histidine degradation, histidine => N-formiminoglutamate => glutamate (M00045)
NADH:quinone oxidoreductase, prokaryotes (M00144)
Succinate dehydrogenase, prokaryotes (M00149)
Citrate cycle, first carbon oxidation, oxaloacetate => 2-oxoglutarate (M00010)
Citrate cycle, second carbon oxidation, 2-oxoglutarate => oxaloacetate (M00011)
Glycolysis, core module involving three-carbon compounds (M00002)
Gluconeogenesis, oxaloacetate => fructose-6P (M00003)
Pentose phosphate pathway (Pentose phosphate cycle) (M00004)
PRPP biosynthesis, ribose-5P => PRPP (M00005)
Pentose phosphate pathway, oxidative phase, glucose-6P => ribulose-5P (M00006)
NAD biosynthesis, aspartate => quinolinate => NAD (M00115)
Ubiquinone biosynthesis, prokaryotes, chorismate (+ polyprenyl-PP) => ubiquinol (M00117)
Glutathione biosynthesis, glutamate => glutathione (M00118)
Pantothenate biosynthesis, valine/L-aspartate => pantothenate (M00119)
Pentose phosphate pathway, non-oxidative phase, fructose-6P => ribose-5P (M00007)
Entner-Doudoroff pathway, glucose-6P => glyceraldehyde-3P + pyruvate (M00008)
Citrate cycle (TCA cycle, Krebs cycle) (M00009)
Proline biosynthesis, glutamate => proline (M00015)
Lysine biosynthesis, succinyl-DAP pathway, aspartate => lysine (M00016)
Threonine biosynthesis, aspartate => homoserine => threonine (M00018)
Coenzyme A biosynthesis, pantothenate => CoA (M00120)
Heme biosynthesis, plants and bacteria, glutamate => heme (M00121)
Cobalamin biosynthesis, cobyrinate a,c-diamide => cobalamin (M00122)
Biotin biosynthesis, pimeloyl-ACP/CoA => biotin (M00123)
Pyridoxal phosphate biosynthesis, erythrose-4P => pyridoxal-P (M00124)
Assimilatory sulfate reduction, sulfate => H2S (M00176)
Purine degradation, xanthine => urea (M00546)
Cytochrome bc1 complex respiratory unit (M00151)
UDP-Glc biosynthesis, Glc => UDP-Glc (M00549)
Galactonate degradation, De Ley-Doudoroff pathway, galactonate => glycerate-3P (M00552)
Betaine biosynthesis, choline => betaine (M00555)
Glycine cleavage system (M00621)
Und-P-alpha-L-Ara4N biosynthesis, UDP-Glc => UDP-L-Ara4FN => Und-P-alpha-L-Ara4N (M00761)
Cytochrome o ubiquinol oxidase (M00417)
Isoleucine biosynthesis, threonine => 2-oxobutanoate => isoleucine (M00570)
Pimeloyl-ACP biosynthesis, BioC-BioH pathway, malonyl-ACP => pimeloyl-ACP (M00572)
F-type ATPase, prokaryotes and chloroplasts (M00157)
Leucine biosynthesis, 2-oxoisovalerate => 2-oxoisocaproate (M00432)
Fatty acid biosynthesis, initiation (M00082)
Fatty acid biosynthesis, elongation (M00083)
Pyruvate oxidation, pyruvate => acetyl-CoA (M00307)
beta-Oxidation (M00087)
Arginine biosynthesis, ornithine => arginine (M00844)
Siroheme biosynthesis, glutamyl-tRNA => siroheme (M00846)
dTDP-L-Rha biosynthesis, Glc-1P => dTDP-L-Rha (M00793)
Arginine succinyltransferase pathway, arginine => glutamate (M00879)
Lipoic acid biosynthesis, plants and bacteria, octanoyl-ACP => dihydrolipoyl-E2/H (M00881)
Molybdenum cofactor biosynthesis, GTP => molybdenum cofactor (M00880)
Pyrimidine deoxyribonucleotide biosynthesis, UDP => dTTP (M00938)
Pyrimidine degradation, uracil => 3-hydroxypropanoate (M00939)
Betaine degradation, bacteria, betaine => pyruvate (M00975)
Proline degradation, proline => glutamate (M00970)
Lysine degradation, bacteria, L-lysine => glutarate => succinate/acetyl-CoA (M00957)
Guanine ribonucleotide degradation, GMP => Urate (M00959)
UDP-GlcNAc biosynthesis, prokaryotes, Fru-6P => UDP-GlcNAc (M00909)
Adenine ribonucleotide degradation, AMP => Urate (M00958)
UDP-MurNAc biosynthesis, Fru-6P => UDP-MurNAc (M00995)
PreQ1 biosynthesis, GTP => 7-Aminomethyl-7-deazaguanine (M00988)
UDP-QuiNAc biosynthesis, UDP-GlcNAc => UDP-QuiNAc (M01009)
UDP-MurNAc biosynthesis, anhMurNAc => UDP-MurNAc (M00996)
Methylcitrate cycle (M00982)
GDP-Man biosynthesis, Fru-6P => GDP-Man (M01000)
GDP-D-Rha biosynthesis, GDP-Man => GDP-D-Rha (M01018)

[Related pathways]
Glycolysis / Gluconeogenesis; Citrate cycle (TCA cycle); Pentose phosphate pathway; Pentose and glucuronate interconversions; Fructose and mannose metabolism; Galactose metabolism; Ascorbate and aldarate metabolism; Fatty acid biosynthesis; Fatty acid degradation; Mycolic acid biosynthesis; Ubiquinone and other terpenoid-quinone biosynthesis; Oxidative phosphorylation; Arginine biosynthesis; Purine metabolism; Pyrimidine metabolism; Alanine, aspartate and glutamate metabolism; Glycine, serine and threonine metabolism; Monobactam biosynthesis; Cysteine and methionine metabolism; Valine, leucine and isoleucine degradation; Valine, leucine and isoleucine biosynthesis; Lysine biosynthesis; Lysine degradation; Arginine and proline metabolism; Carbapenem biosynthesis; Histidine metabolism; Tyrosine metabolism; Phenylalanine metabolism; Chlorocyclohexane and chlorobenzene degradation; Benzoate degradation; Fluorobenzoate degradation; Tryptophan metabolism; Phenylalanine, tyrosine and tryptophan biosynthesis; Novobiocin biosynthesis; Phenazine biosynthesis; beta-Alanine metabolism; Taurine and hypotaurine metabolism; Phosphonate and phosphinate metabolism; Selenocompound metabolism; Cyanoamino acid metabolism; D-Amino acid metabolism; Glutathione metabolism; Starch and sucrose metabolism; Amino sugar and nucleotide sugar metabolism; Streptomycin biosynthesis; Polyketide sugar unit biosynthesis; Acarbose and validamycin biosynthesis; Lipopolysaccharide biosynthesis; Biosynthesis of various nucleotide sugars; Exopolysaccharide biosynthesis; Peptidoglycan biosynthesis; Teichoic acid biosynthesis; Glycerolipid metabolism; Inositol phosphate metabolism; Glycerophospholipid metabolism; alpha-Linolenic acid metabolism; Pyruvate metabolism; Xylene degradation; Toluene degradation; Chloroalkane and chloroalkene degradation; Naphthalene degradation; Aminobenzoate degradation; Glyoxylate and dicarboxylate metabolism; Nitrotoluene degradation; Propanoate metabolism; Styrene degradation; Butanoate metabolism; C5-Branched dibasic acid metabolism; One carbon pool by folate; Methane metabolism; Carbon fixation by Calvin cycle; Other carbon fixation pathways; Thiamine metabolism; Riboflavin metabolism; Vitamin B6 metabolism; Nicotinate and nicotinamide metabolism; Pantothenate and CoA biosynthesis; Biotin metabolism; Lipoic acid metabolism; Folate biosynthesis; Atrazine degradation; Porphyrin metabolism; Terpenoid backbone biosynthesis; Pinene, camphor and geraniol degradation; Nitrogen metabolism; Sulfur metabolism; Caprolactam degradation; Degradation of flavonoids; Biosynthesis of various siderophores; Steroid degradation; Biosynthesis of various alkaloids; Biosynthesis of various antibiotics; Biosynthesis of various plant secondary metabolites; Biosynthesis of unsaturated fatty acids
